2-Oxocarboxylic acid metabolism - Planococcus koreensis
KEGG pathway pkw01210
Organism: Planococcus koreensis (Prokaryotes > Bacteria > Bacilli > Planococcus)
Derived from the reference map by orthology, which does not show that the pathway is active here.
Only part of this genome's gene assignments is listed here.
Class: Pathway map

## Reactions
  Isocitrate => Oxalosuccinate. Isocitrate + NADP+ <=> Oxalosuccinate + NADPH + H+ (R01899, EC 1.1.1.42). Catalysed by isocitrate dehydrogenase: icd (ACM1PH_17905).
  Oxalosuccinate => 2-Oxoglutarate. Oxalosuccinate <=> 2-Oxoglutarate + CO2 (R00268, EC 1.1.1.42). Catalysed by isocitrate dehydrogenase: icd.
  Isocitrate => 2-Oxoglutarate. Isocitrate + NADP+ <=> 2-Oxoglutarate + CO2 + NADPH + H+ (R00267, EC 1.1.1.42). Catalysed by isocitrate dehydrogenase: icd.
  2-Oxoglutarate => Succinyl-CoA. 2-Oxoglutarate + CoA + NAD+ <=> Succinyl-CoA + CO2 + NADH + H+ (R08549, EC 1.2.1.105). Catalysed by dihydrolipoyl dehydrogenase: lpdA (ACM1PH_04615).
  2-Oxoadipate => Glutaryl-CoA. 2-Oxoadipate + CoA + NAD+ <=> Glutaryl-CoA + CO2 + NADH + H+ (R01933, EC 1.2.1.-). Catalysed by dihydrolipoyl dehydrogenase: lpdA.
  Pyruvate => Acetyl-CoA. Pyruvate + CoA + NAD+ <=> Acetyl-CoA + CO2 + NADH + H+ (R00209, EC 1.2.1.104). Catalysed by dihydrolipoyl dehydrogenase: lpdA.
  3-Methyl-2-oxobutanoic acid => 2-Methylpropanoyl-CoA. 3-Methyl-2-oxobutanoic acid + CoA + NAD+ <=> 2-Methylpropanoyl-CoA + CO2 + NADH + H+ (R01210, EC 1.2.1.25). Catalysed by dihydrolipoyl dehydrogenase: lpdA.
  (S)-3-Methyl-2-oxopentanoic acid => (S)-2-Methylbutanoyl-CoA. (S)-3-Methyl-2-oxopentanoic acid + CoA + NAD+ <=> (S)-2-Methylbutanoyl-CoA + CO2 + NADH + H+ (R03171, EC 1.2.1.25). Catalysed by dihydrolipoyl dehydrogenase: lpdA.
  4-Methyl-2-oxopentanoate => 3-Methylbutanoyl-CoA. 4-Methyl-2-oxopentanoate + CoA + NAD+ <=> 3-Methylbutanoyl-CoA + CO2 + NADH + H+ (R01651, EC 1.2.1.25). Catalysed by dihydrolipoyl dehydrogenase: lpdA.
